One subsystem of AGORA2 Staphylococcus aureus subsp aureus VRS2, a genome-scale metabolic model of Staphylococcus aureus subsp aureus VRS2, version 2.01: 3 reactions and 1 gene.

1. salicylate,NADH:oxygen oxidoreductase, EC 1.14.13.1
   4-Hydroxymethylsalicylate + 2 H+ + NADH + O2 -> 4-Hydroxymethylcatechol + CO2 + H2O + NAD+  (cytosol)
   Genes: MQC_RS16485
   MetaNetX MNXR74932

2. salicylate,NADH:oxygen oxidoreductase, EC 1.14.13.1
   2 H+ + m-Cresotic acid + NADH + O2 -> 4-Methylcatechol + CO2 + H2O + NAD+  (cytosol)
   Genes: MQC_RS16485
   MetaNetX MNXR60327

3. salicylate,NADH:oxygen oxidoreductase, EC 1.14.13.1
   3-Methylsalicylate + 2 H+ + NADH + O2 -> 3-Methylcatechol + CO2 + H2O + NAD+  (cytosol)
   Genes: MQC_RS16485
   MetaNetX MNXR60320

Subsystem: Naphthalene degradation